A KEGG organism pathway
Organism: Strix uralensis (Ural owl) (Eukaryotes > Animals > Birds > Strigiformes)
The steps and any description are KEGG's general ones. This genome's genes are matched to them by orthology.
Only part of this genome's gene assignments is listed here.

Reaction sequence 1 (genes listed for only part of it):
1) D-Fructose 6-phosphate + D-Glyceraldehyde 3-phosphate <=> D-Erythrose 4-phosphate + D-Xylulose 5-phosphate (R01067, EC 2.2.1.1). Catalysed by transketolase: TKT (141947817).
2) D-Erythrose 4-phosphate + D-Fructose 6-phosphate <=> Sedoheptulose 7-phosphate + D-Glyceraldehyde 3-phosphate. Sedoheptulose 7-phosphate + D-Glyceraldehyde 3-phosphate <=> D-Erythrose 4-phosphate + D-Fructose 6-phosphate (R08575, EC 2.2.1.2). Catalysed by transaldolase: TALDO1 (141950483).
3) Sedoheptulose 7-phosphate + D-Glyceraldehyde 3-phosphate <=> D-Ribose 5-phosphate + D-Xylulose 5-phosphate (R01641, EC 2.2.1.1). Catalysed by transketolase: TKT.
4) D-Xylulose 5-phosphate <=> D-Ribulose 5-phosphate. Reaction R01529.
5) D-Ribulose 5-phosphate <=> D-Ribose 5-phosphate. D-Ribose 5-phosphate <=> D-Ribulose 5-phosphate (R01056, EC 5.3.1.6). Catalysed by ribose 5-phosphate isomerase A: RPIA (141942396).

Reaction sequence 2:
1) beta-D-Glucose 6-phosphate <=> D-Glucono-1,5-lactone 6-phosphate. beta-D-Glucose 6-phosphate + NADP+ <=> D-Glucono-1,5-lactone 6-phosphate + NADPH + H+ (R02736, EC 1.1.1.363, 1.1.1.49). Catalysed by hexose-6-phosphate dehydrogenase: H6PD (141953877).
2) D-Glucono-1,5-lactone 6-phosphate <=> 6-Phospho-D-gluconate. D-Glucono-1,5-lactone 6-phosphate + H2O <=> 6-Phospho-D-gluconate (R02035, EC 3.1.1.31). Catalysed by hexose-6-phosphate dehydrogenase: H6PD.
3) 6-Phospho-D-gluconate <=> D-Ribulose 5-phosphate. 6-Phospho-D-gluconate + NADP+ <=> D-Ribulose 5-phosphate + CO2 + NADPH + H+ (R01528, EC 1.1.1.44). Catalysed by 6-phosphogluconate dehydrogenase: PGD (141954068). Alternatively: 6-Phospho-D-gluconate + NAD+ <=> D-Ribulose 5-phosphate + CO2 + NADH + H+ (R10221, EC 1.1.1.343). Catalysed by 6-phosphogluconate dehydrogenase: PGD.

Reaction sequence 3 (genes listed for only part of it):
1) CO2 + D-Ribulose 1,5-bisphosphate <=> 3-Phospho-D-glycerate. Reaction R00024.
2) 3-Phospho-D-glycerate <=> 3-Phospho-D-glyceroyl phosphate. ATP + 3-Phospho-D-glycerate <=> ADP + 3-Phospho-D-glyceroyl phosphate (R01512, EC 2.7.2.3). Catalysed by phosphoglycerate kinase: PGK1 (141949272).
3) 3-Phospho-D-glyceroyl phosphate <=> D-Glyceraldehyde 3-phosphate. D-Glyceraldehyde 3-phosphate + Orthophosphate + NAD+ <=> 3-Phospho-D-glyceroyl phosphate + NADH + H+ (R01061, EC 1.2.1.12). Catalysed by glyceraldehyde 3-phosphate dehydrogenase (phosphorylating): GAPDH (141936902).
4) D-Glyceraldehyde 3-phosphate <=> Glycerone phosphate (R01015, EC 5.3.1.1). Catalysed by triosephosphate isomerase (TIM): TPI1 (141937436).
5) D-Glyceraldehyde 3-phosphate + Glycerone phosphate <=> D-Fructose 1,6-bisphosphate. D-Fructose 1,6-bisphosphate <=> Glycerone phosphate + D-Glyceraldehyde 3-phosphate (R01068, EC 4.1.2.13). Catalysed by fructose-bisphosphate aldolase, class I: ALDOB (141937458), ALDOA (141938577), ALDOC (141952595).
6) D-Fructose 1,6-bisphosphate <=> D-Fructose 6-phosphate. D-Fructose 1,6-bisphosphate + H2O <=> D-Fructose 6-phosphate + Orthophosphate (R00762, EC 3.1.3.11). Catalysed by fructose-1,6-bisphosphatase I: 141938087.
7) D-Fructose 6-phosphate + D-Glyceraldehyde 3-phosphate <=> D-Erythrose 4-phosphate + D-Xylulose 5-phosphate. Reaction R01067 (TKT), as in step 1 of reaction sequence 1.
8) D-Erythrose 4-phosphate + Glycerone phosphate <=> Sedoheptulose 1,7-bisphosphate. Sedoheptulose 1,7-bisphosphate <=> Glycerone phosphate + D-Erythrose 4-phosphate (R01829, EC 4.1.2.13). Catalysed by fructose-bisphosphate aldolase, class I: ALDOB, ALDOA, ALDOC.
9) From the product of step 7: D-Erythrose 4-phosphate + D-Fructose 6-phosphate <=> Sedoheptulose 7-phosphate + D-Glyceraldehyde 3-phosphate. Reaction R08575 (TALDO1), as in step 2 of reaction sequence 1.
10) From the product of step 8: Sedoheptulose 1,7-bisphosphate <=> Sedoheptulose 7-phosphate. Reaction R01845.
11) Sedoheptulose 7-phosphate + D-Glyceraldehyde 3-phosphate <=> D-Ribose 5-phosphate + D-Xylulose 5-phosphate. Reaction R01641 (TKT), as in step 3 of reaction sequence 1.
12) D-Ribose 5-phosphate <=> D-Ribulose 5-phosphate. Reaction R01056 (RPIA), as in step 5 of reaction sequence 1.
13) From the product of step 11: D-Xylulose 5-phosphate <=> D-Ribulose 5-phosphate. Reaction R01529.
14) D-Ribulose 5-phosphate <=> D-Ribulose 1,5-bisphosphate. Reaction R01523.

Reaction sequence 4 (genes listed for only part of it):
1) beta-D-Glucose 6-phosphate <=> D-Glucono-1,5-lactone 6-phosphate. Reaction R02736 (H6PD), as in step 1 of reaction sequence 2.
2) D-Glucono-1,5-lactone 6-phosphate <=> 6-Phospho-D-gluconate. Reaction R02035 (H6PD), as in step 2 of reaction sequence 2.
3) 6-Phospho-D-gluconate <=> D-Ribulose 5-phosphate. Reaction R01528 (PGD), as in step 3 of reaction sequence 2. Alternatively: Reaction R10221 (PGD), as in step 3 of reaction sequence 2.
4) D-Ribulose 5-phosphate <=> D-Xylulose 5-phosphate. Reaction R01529.
5) From the product of step 3: D-Ribulose 5-phosphate <=> D-Ribose 5-phosphate. Reaction R01056 (RPIA), as in step 5 of reaction sequence 1.
6) D-Ribose 5-phosphate + D-Xylulose 5-phosphate <=> Sedoheptulose 7-phosphate + D-Glyceraldehyde 3-phosphate. Reaction R01641 (TKT), as in step 3 of reaction sequence 1.
7) Sedoheptulose 7-phosphate + D-Glyceraldehyde 3-phosphate <=> D-Erythrose 4-phosphate + D-Fructose 6-phosphate. Reaction R08575 (TALDO1), as in step 2 of reaction sequence 1.
8) D-Erythrose 4-phosphate + D-Xylulose 5-phosphate <=> D-Fructose 6-phosphate + D-Glyceraldehyde 3-phosphate. Reaction R01067 (TKT), as in step 1 of reaction sequence 1.
9) D-Fructose 6-phosphate <=> alpha-D-Glucose 6-phosphate. alpha-D-Glucose 6-phosphate <=> D-Fructose 6-phosphate (R13199, EC 5.3.1.9). Catalysed by glucose-6-phosphate isomerase: GPI (141948597).
10) alpha-D-Glucose 6-phosphate <=> beta-D-Glucose 6-phosphate (R02739, EC 5.3.1.9). Catalysed by glucose-6-phosphate isomerase: GPI.

Further reactions:
- Acetyl-CoA <=> Malonyl-CoA. ATP + Acetyl-CoA + HCO3- <=> ADP + Orthophosphate + Malonyl-CoA (R00742, EC 6.4.1.2). Catalysed by acetyl-CoA carboxylase / biotin carboxylase 2: ACACB (141951136); acetyl-CoA carboxylase / biotin carboxylase 1: ACACA (141952709).
- 3-Hydroxypropionyl-CoA <=> Propenoyl-CoA. 3-Hydroxypropionyl-CoA <=> Propenoyl-CoA + H2O (R03045, EC 4.2.1.17). Catalysed by enoyl-CoA hydratase: ECHS1 (141945696); enoyl-CoA hydratase / 3-hydroxyacyl-CoA dehydrogenase / 3,2-trans-enoyl-CoA isomerase: EHHADH (141947139); enoyl-CoA hydratase / long-chain 3-hydroxyacyl-CoA dehydrogenase: HADHA (141940402).
- Propanoyl-CoA <=> (S)-Methylmalonyl-CoA. ATP + Propanoyl-CoA + HCO3- <=> ADP + Orthophosphate + (S)-Methylmalonyl-CoA (R01859, EC 6.4.1.3). Catalysed by propionyl-CoA carboxylase alpha subunit: PCCA (141939494); propionyl-CoA carboxylase beta subunit: PCCB (141947131).
- (R)-Methylmalonyl-CoA <=> Succinyl-CoA (R00833, EC 5.4.99.2). Catalysed by methylmalonyl-CoA mutase: MMUT (141940474).
- Succinate <=> Fumarate. Quinone + Succinate <=> Hydroquinone + Fumarate (R02164, EC 1.3.5.1). Catalysed by succinate dehydrogenase (ubiquinone) flavoprotein subunit: SDHA (141946259); succinate dehydrogenase (ubiquinone) iron-sulfur subunit: SDHB (141953846); succinate dehydrogenase (ubiquinone) cytochrome b560 subunit: SDHC (141936293); succinate dehydrogenase (ubiquinone) membrane anchor subunit: SDHD (141935124).
- Fumarate <=> (S)-Malate. (S)-Malate <=> Fumarate + H2O (R01082, EC 4.2.1.2). Catalysed by fumarate hydratase, class II: FH (141946262).
- Crotonoyl-CoA <=> (S)-3-Hydroxybutanoyl-CoA. (S)-3-Hydroxybutanoyl-CoA <=> Crotonoyl-CoA + H2O (R03026, EC 4.2.1.17). Catalysed by enoyl-CoA hydratase: ECHS1; enoyl-CoA hydratase / 3-hydroxyacyl-CoA dehydrogenase / 3,2-trans-enoyl-CoA isomerase: EHHADH; enoyl-CoA hydratase / long-chain 3-hydroxyacyl-CoA dehydrogenase: HADHA.
- (S)-3-Hydroxybutanoyl-CoA <=> Acetoacetyl-CoA. (S)-3-Hydroxybutanoyl-CoA + NAD+ <=> Acetoacetyl-CoA + NADH + H+ (R01975, EC 1.1.1.35). Catalysed by 3-hydroxyacyl-CoA dehydrogenase: HADH (141942846); enoyl-CoA hydratase / 3-hydroxyacyl-CoA dehydrogenase / 3,2-trans-enoyl-CoA isomerase: EHHADH.
- Acetoacetyl-CoA <=> Acetyl-CoA. 2 Acetyl-CoA <=> CoA + Acetoacetyl-CoA (R00238, EC 2.3.1.9). Catalysed by acetyl-CoA C-acetyltransferase: ACAT1 (141939758), ACAT2 (141940996).
- Oxaloacetate <=> (S)-Malate. (S)-Malate + NAD+ <=> Oxaloacetate + NADH + H+ (R00342, EC 1.1.1.37). Catalysed by malate dehydrogenase: MDH1 (141941482); malate dehydrogenase: MDH2 (141952465).
- 2-Oxoglutarate <=> Isocitrate. Isocitrate + NADP+ <=> 2-Oxoglutarate + CO2 + NADPH + H+ (R00267, EC 1.1.1.42). Catalysed by isocitrate dehydrogenase: IDH1 (141945223), IDH2 (141948352).
- Isocitrate <=> cis-Aconitate. Isocitrate <=> cis-Aconitate + H2O (R01900, EC 4.2.1.3). Catalysed by aconitate hydratase: ACO1 (141937475), ACO2 (141944457).
- cis-Aconitate <=> Citrate. Citrate <=> cis-Aconitate + H2O (R01325, EC 4.2.1.3). Catalysed by aconitate hydratase: ACO1, ACO2.
- Citrate <=> Acetyl-CoA. ATP + Citrate + CoA <=> ADP + Orthophosphate + Acetyl-CoA + Oxaloacetate (R00352, EC 2.3.3.8). Catalysed by ATP citrate (pro-S)-lyase: ACLY (141953446).
- Oxaloacetate + Acetyl-CoA <=> Citrate. Citrate + CoA <=> Acetyl-CoA + H2O + Oxaloacetate (R00351, EC 2.3.3.1). Catalysed by citrate synthase: CS (141936767).
- Isocitrate <=> Oxalosuccinate. Isocitrate + NADP+ <=> Oxalosuccinate + NADPH + H+ (R01899, EC 1.1.1.42). Catalysed by isocitrate dehydrogenase: IDH1, IDH2.
- Oxalosuccinate <=> 2-Oxoglutarate. Oxalosuccinate <=> 2-Oxoglutarate + CO2 (R00268, EC 1.1.1.42). Catalysed by isocitrate dehydrogenase: IDH1, IDH2.
- 2-Oxoglutarate <=> L-Glutamate. L-Glutamate + NADP+ + H2O <=> 2-Oxoglutarate + Ammonia + NADPH + H+ (R00248, EC 1.4.1.3). Catalysed by glutamate dehydrogenase (NAD(P)+): GLUD1 (141945804).
- Glutaryl-CoA <=> Crotonoyl-CoA. Glutaryl-CoA + Electron-transferring flavoprotein <=> Crotonoyl-CoA + Reduced electron-transferring flavoprotein + CO2 (R02488, EC 1.3.8.6). Catalysed by glutaryl-CoA dehydrogenase: GCDH (141938612).
- L-2-Aminoadipate <=> 2-Oxoadipate. L-2-Aminoadipate + 2-Oxoglutarate <=> 2-Oxoadipate + L-Glutamate (R01939, EC 2.6.1.39). Catalysed by kynurenine/2-aminoadipate aminotransferase: AADAT (141942692).
- Glycine <=> L-Serine. 5,10-Methylenetetrahydrofolate + Glycine + H2O <=> Tetrahydrofolate + L-Serine (R00945, EC 2.1.2.1). Catalysed by glycine hydroxymethyltransferase: SHMT2 (141936629), SHMT1 (141950942).
- L-Serine <=> Hydroxypyruvate. L-Serine + Glyoxylate <=> Hydroxypyruvate + Glycine (R00588, EC 2.6.1.45). Catalysed by alanine-glyoxylate transaminase / serine-glyoxylate transaminase / serine-pyruvate transaminase: AGXT (141947309).
- Hydroxypyruvate <=> D-Glycerate. D-Glycerate + NAD+ <=> Hydroxypyruvate + NADH + H+ (R01388, EC 1.1.1.81). Catalysed by glyoxylate/hydroxypyruvate reductase: GRHPR (141938017).
- D-Glycerate <=> 2-Phospho-D-glycerate. D-Glycerate + ATP <=> 2-Phospho-D-glycerate + ADP (R08572, EC 2.7.1.165). Catalysed by glycerate 2-kinase: GLYCTK (141947852).
- 5-Carboxy-2-pentenoyl-CoA <=> (3S)-3-Hydroxyadipyl-CoA. 5-Carboxy-2-pentenoyl-CoA + H2O <=> (3S)-3-Hydroxyadipyl-CoA (R06942, EC 4.2.1.17). Catalysed by enoyl-CoA hydratase: ECHS1; enoyl-CoA hydratase / 3-hydroxyacyl-CoA dehydrogenase / 3,2-trans-enoyl-CoA isomerase: EHHADH; enoyl-CoA hydratase / long-chain 3-hydroxyacyl-CoA dehydrogenase: HADHA.
- (3S)-3-Hydroxyadipyl-CoA <=> 3-Oxoadipyl-CoA. (3S)-3-Hydroxyadipyl-CoA + NAD+ <=> 3-Oxoadipyl-CoA + NADH + H+ (R06941, EC 1.1.1.35). Catalysed by 3-hydroxyacyl-CoA dehydrogenase: HADH; enoyl-CoA hydratase / 3-hydroxyacyl-CoA dehydrogenase / 3,2-trans-enoyl-CoA isomerase: EHHADH.
- Oxaloacetate <=> L-Aspartate. L-Aspartate + 2-Oxoglutarate <=> Oxaloacetate + L-Glutamate (R00355, EC 2.6.1.1). Catalysed by aspartate aminotransferase, cytoplasmic: GOT1 (141946000); aspartate aminotransferase, mitochondrial: GOT2 (141948637).
- Pyruvate <=> L-Alanine. L-Alanine + 2-Oxoglutarate <=> Pyruvate + L-Glutamate (R00258, EC 2.6.1.2). Catalysed by alanine transaminase: GPT2 (141948788).
- Acetate <=> Acetyl-CoA. ATP + Acetate + CoA <=> AMP + Diphosphate + Acetyl-CoA (R00235, EC 6.2.1.1). Catalysed by acetyl-CoA synthetase: ACSS1 (141941440), 141943313, ACSS2 (141951905).
- (2R)-3-Sulfolactate <=> 3-Sulfopyruvate. (2R)-3-Sulfolactate + NAD+ <=> 3-Sulfopyruvate + NADH + H+ (R07136, EC 1.1.1.37). Catalysed by malate dehydrogenase: MDH1; malate dehydrogenase: MDH2.
- 3-Oxopropanoate <=> Acetyl-CoA. 3-Oxopropanoate + CoA + NAD+ <=> Acetyl-CoA + CO2 + NADH + H+ (R00705, EC 1.2.1.18, 1.2.1.27). Catalysed by malonate-semialdehyde dehydrogenase (acetylating) / methylmalonate-semialdehyde dehydrogenase: ALDH6A1 (141943306).
- 3-Oxopropanoate <=> Acetyl-CoA. 3-Oxopropanoate + CoA + NADP+ <=> Acetyl-CoA + CO2 + NADPH + H+ (R00706, EC 1.2.1.18). Catalysed by malonate-semialdehyde dehydrogenase (acetylating) / methylmalonate-semialdehyde dehydrogenase: ALDH6A1.
- Glycerone <=> Glycerone phosphate. ATP + Glycerone <=> ADP + Glycerone phosphate (R01011, EC 2.7.1.29). Catalysed by triose/dihydroxyacetone kinase / FAD-AMP lyase (cyclizing): TKFC (141950432).
- D-Fructose 6-phosphate <=> D-Fructose 1,6-bisphosphate. ATP + D-Fructose 6-phosphate <=> ADP + D-Fructose 1,6-bisphosphate (R00756, EC 2.7.1.11). Catalysed by 6-phosphofructokinase 1: PFKM (141936684), PFKP (141943202), PFKL (141947154).
- Acetaldehyde <=> Acetate. Acetaldehyde + NAD+ + H2O <=> Acetate + NADH + H+ (R00710, EC 1.2.1.3). Catalysed by aldehyde dehydrogenase (NAD+): ALDH2 (141951381), ALDH3A2 (141952422); aldehyde dehydrogenase family 9 member A1: ALDH9A1 (141946697); aldehyde dehydrogenase family 7 member A1: ALDH7A1 (141937534).
- Acetaldehyde <=> Acetate. Acetaldehyde + NADP+ + H2O <=> Acetate + NADPH + H+ (R00711, EC 1.2.1.5). Catalysed by aldehyde dehydrogenase (NAD(P)+): ALDH3B1 (141950433).
- Ethylene oxide <=> Ethylene glycol. Ethylene oxide + H2O <=> Ethylene glycol (R05842, EC 3.3.2.10). Catalysed by soluble epoxide hydrolase / lipid-phosphate phosphatase: EPHX2 (141940417).
- Glycolate <=> Glyoxylate. Glycolate + NADP+ <=> Glyoxylate + NADPH + H+ (R00465, EC 1.1.1.79). Catalysed by glyoxylate/hydroxypyruvate reductase: GRHPR.
- Glycolate <=> Glyoxylate. Glycolate + Oxygen <=> Glyoxylate + Hydrogen peroxide (R00475, EC 1.1.3.15). Catalysed by (S)-2-hydroxy-acid oxidase: HAO2 (141940069), HAO1 (141941540).
- Succinate <=> Succinyl-CoA. ITP + Succinate + CoA <=> IDP + Orthophosphate + Succinyl-CoA (R00727, EC 6.2.1.4). Catalysed by succinyl-CoA synthetase alpha subunit: SUCLG1 (141942393); succinyl-CoA synthetase beta subunit: SUCLA2 (141939602), SUCLG2 (141947712).
- Fumarate + Acetoacetate <=> 4-Fumarylacetoacetate. Acetoacetate + Fumarate <=> 4-Fumarylacetoacetate + H2O (R01364, EC 3.7.1.2). Catalysed by fumarylacetoacetase: FAH (141948290).
- Pyruvate <=> Phosphoenolpyruvate. ATP + Pyruvate <=> ADP + Phosphoenolpyruvate (R00200, EC 2.7.1.40). Catalysed by pyruvate kinase: PKM (141948037).
- Pyruvate <=> Acetyl-CoA. Pyruvate + CoA + NAD+ <=> Acetyl-CoA + CO2 + NADH + H+ (R00209, EC 1.2.1.104). Catalysed by pyruvate dehydrogenase E1 component subunit alpha: PDHA1 (141939278); pyruvate dehydrogenase E1 component subunit beta: PDHB (141947675); dihydrolipoyl dehydrogenase: DLD (141944044); pyruvate dehydrogenase E2 component (dihydrolipoyllysine-residue acetyltransferase): DLAT (141935118).
- Succinate semialdehyde <=> Succinate. Succinate semialdehyde + NAD+ + H2O <=> Succinate + NADH + H+ (R00713, EC 1.2.1.24). Catalysed by succinate-semialdehyde dehydrogenase: ALDH5A1 (141944305).
- Oxaloacetate <=> Phosphoenolpyruvate. GTP + Oxaloacetate <=> GDP + Phosphoenolpyruvate + CO2 (R00431, EC 4.1.1.32). Catalysed by phosphoenolpyruvate carboxykinase (GTP): PCK1 (141951799).
- Oxaloacetate <=> Phosphoenolpyruvate. ITP + Oxaloacetate <=> IDP + Phosphoenolpyruvate + CO2 (R00726, EC 4.1.1.32). Catalysed by phosphoenolpyruvate carboxykinase (GTP): PCK1.
- L-Glutamate <=> 2-Oxoglutarate. L-Glutamate + NAD+ + H2O <=> 2-Oxoglutarate + Ammonia + NADH + H+ (R00243, EC 1.4.1.3). Catalysed by glutamate dehydrogenase (NAD(P)+): GLUD1.
- 2-Oxoglutarate <=> Succinyl-CoA. 2-Oxoglutarate + CoA + NAD+ <=> Succinyl-CoA + CO2 + NADH + H+ (R08549, EC 1.2.1.105). Catalysed by 2-oxoglutarate dehydrogenase E1 component: OGDH (141935805), OGDHL (141945813); dihydrolipoyl dehydrogenase: DLD; 2-oxoglutarate dehydrogenase E2 component (dihydrolipoamide succinyltransferase): DLST (141943327).
- L-Glutamate <=> 4-Aminobutanoate. L-Glutamate <=> 4-Aminobutanoate + CO2 (R00261, EC 4.1.1.15). Catalysed by glutamate decarboxylase: GAD2 (141942675), GAD1 (141945289).
- 4-Aminobutanoate <=> Succinate semialdehyde. 4-Aminobutanoate + 2-Oxoglutarate <=> Succinate semialdehyde + L-Glutamate (R01648, EC 2.6.1.19). Catalysed by 4-aminobutyrate aminotransferase / (S)-3-amino-2-methylpropionate transaminase: ABAT (141950931).
- L-Glutamate <=> L-Glutamyl-tRNA(Glu). tRNA(Glu) + L-Glutamate + ATP <=> L-Glutamyl-tRNA(Glu) + Diphosphate + AMP (R05578, EC 6.1.1.17). Catalysed by glutamyl-tRNA synthetase: EARS2 (141950648); bifunctional glutamyl/prolyl-tRNA synthetase: EPRS1 (141941289).
- 5-Aminolevulinate <=> Porphobilinogen. 2 5-Aminolevulinate <=> Porphobilinogen + 2 H2O (R00036, EC 4.2.1.24). Catalysed by porphobilinogen synthase: ALAD (141953002).
- Porphobilinogen <=> Hydroxymethylbilane. 4 Porphobilinogen + H2O <=> Hydroxymethylbilane + 4 Ammonia (R00084, EC 2.5.1.61). Catalysed by hydroxymethylbilane synthase: HMBS (141954894).
- Hydroxymethylbilane <=> Uroporphyrinogen III. Hydroxymethylbilane <=> Uroporphyrinogen III + H2O (R03165, EC 4.2.1.75). Catalysed by uroporphyrinogen-III synthase: UROS (141946168).
- Isocitrate <=> 2-Oxoglutarate. Isocitrate + NAD+ <=> 2-Oxoglutarate + CO2 + NADH + H+ (R00709, EC 1.1.1.41). Catalysed by isocitrate dehydrogenase (NAD+): IDH3B (141942348), IDH3A (141948305).
- 3-Phospho-D-glycerate <=> 3-Phosphonooxypyruvate. 3-Phospho-D-glycerate + NAD+ <=> 3-Phosphonooxypyruvate + NADH + H+ (R01513, EC 1.1.1.95). Catalysed by D-3-phosphoglycerate dehydrogenase / 2-oxoglutarate reductase: PHGDH (141946665).
- D-Ribose 5-phosphate <=> 5-Phospho-alpha-D-ribose 1-diphosphate. ATP + D-Ribose 5-phosphate <=> AMP + 5-Phospho-alpha-D-ribose 1-diphosphate (R01049, EC 2.7.6.1). Catalysed by ribose-phosphate pyrophosphokinase: PRPS2 (141939318), PRPS1 (141949411).
- L-Pipecolate <=> (S)-2,3,4,5-Tetrahydropyridine-2-carboxylate. L-Pipecolate + Oxygen <=> (S)-2,3,4,5-Tetrahydropyridine-2-carboxylate + Hydrogen peroxide (R02204, EC 1.5.3.7). Catalysed by sarcosine oxidase / L-pipecolate oxidase: PIPOX (141952517).
- L-2-Aminoadipate 6-semialdehyde <=> L-2-Aminoadipate. L-2-Aminoadipate 6-semialdehyde + NAD+ + H2O <=> L-2-Aminoadipate + NADH + H+ (R03102, EC 1.2.1.31). Catalysed by aldehyde dehydrogenase family 7 member A1: ALDH7A1.
- L-2-Aminoadipate 6-semialdehyde <=> L-2-Aminoadipate. L-2-Aminoadipate 6-semialdehyde + NADP+ + H2O <=> L-2-Aminoadipate + NADPH + H+ (R03103, EC 1.2.1.31). Catalysed by aldehyde dehydrogenase family 7 member A1: ALDH7A1.
- L-Serine <=> 5,10-Methylenetetrahydromethanopterin. L-Serine + 5,6,7,8-Tetrahydromethanopterin <=> 5,10-Methylenetetrahydromethanopterin + Glycine + H2O (R09099, EC 2.1.2.1). Catalysed by glycine hydroxymethyltransferase: SHMT2, SHMT1.
- 2-Phospho-D-glycerate <=> 3-Phospho-D-glycerate (R01518, EC 5.4.2.11). Catalysed by 2,3-bisphosphoglycerate-dependent phosphoglycerate mutase: PGAM1 (141946020); bisphosphoglycerate/phosphoglycerate mutase: BPGM (141944628).
- alpha-D-Glucose 6-phosphate <=> beta-D-Fructose 6-phosphate (R02740, EC 5.3.1.9). Catalysed by glucose-6-phosphate isomerase: GPI.
- Homogentisate <=> 4-Maleylacetoacetate. Homogentisate + Oxygen <=> 4-Maleylacetoacetate (R02519, EC 1.13.11.5). Catalysed by homogentisate 1,2-dioxygenase: HGD (141936440).
- 4-Maleylacetoacetate <=> 4-Fumarylacetoacetate (R03181, EC 5.2.1.2). Catalysed by maleylacetoacetate isomerase: GSTZ1 (141943357).
- 3-Fumarylpyruvate <=> Fumarate + Pyruvate. 3-Fumarylpyruvate + H2O <=> Fumarate + Pyruvate (R01085, EC 3.7.1.5). Catalysed by acylpyruvate hydrolase: FAHD1 (141950743).
- Gentisate aldehyde <=> 2,5-Dihydroxybenzoate. 2,5-Dihydroxybenzoate + Hydrogen peroxide <=> Gentisate aldehyde + Oxygen + H2O (R02657, EC 1.2.3.1). Catalysed by aldehyde oxidase: AOX1 (141945155).
- S-(Hydroxymethyl)glutathione <=> S-Formylglutathione. S-(Hydroxymethyl)glutathione + NAD+ <=> S-Formylglutathione + NADH + H+ (R06983, EC 1.1.1.284). Catalysed by S-(hydroxymethyl)glutathione dehydrogenase / alcohol dehydrogenase: 141942806.
- S-Formylglutathione <=> Formate. S-Formylglutathione + H2O <=> Formate + Glutathione (R00527, EC 3.1.2.12). Catalysed by S-formylglutathione hydrolase: ESD (141939600).
- 5-Methyltetrahydrofolate <=> 5,10-Methylenetetrahydrofolate. 5-Methyltetrahydrofolate + NADP+ <=> 5,10-Methylenetetrahydrofolate + NADPH + H+ (R01224, EC 1.5.1.53). Catalysed by methylenetetrahydrofolate reductase (NADPH): MTHFR (141953970).
- D-Gluconic acid <=> 6-Phospho-D-gluconate. ATP + D-Gluconic acid <=> ADP + 6-Phospho-D-gluconate (R01737, EC 2.7.1.12). Catalysed by gluconokinase: IDNK (141938024).
- Xanthine <=> Urate. Xanthine + NAD+ + H2O <=> Urate + NADH + H+ (R02103, EC 1.17.1.4). Catalysed by xanthine dehydrogenase/oxidase: XDH (141941338).
- Urate <=> 5-Hydroxyisourate. Urate + Oxygen + H2O <=> 5-Hydroxyisourate + Hydrogen peroxide (R02106, EC 1.7.3.3). Catalysed by urate oxidase: 141946848.
- Ammonia <=> L-Glutamine. ATP + L-Glutamate + Ammonia <=> ADP + Orthophosphate + L-Glutamine (R00253, EC 6.3.1.2). Catalysed by glutamine synthetase: GLUL (141946707), 141953106.
- 1,3,7-Trimethyluric acid <=> 3,6,8-Trimethylallantoin. 1,3,7-Trimethyluric acid + Oxygen + 2 H2O <=> 3,6,8-Trimethylallantoin + CO2 + Hydrogen peroxide (R07981, EC 1.7.3.3). Catalysed by urate oxidase: 141946848.
- 3'-Phosphoadenylyl sulfate <=> Adenylyl sulfate. 3'-Phosphoadenylyl sulfate + H2O <=> Adenylyl sulfate + Orthophosphate (R00508, EC 3.1.3.7). Catalysed by 3'(2'), 5'-bisphosphate nucleotidase: BPNT1 (141941291); Golgi-resident PAP phosphatase: BPNT2 (141948773).
- Sulfite <=> Sulfate. Sulfite + Oxygen + H2O <=> Sulfate + Hydrogen peroxide (R00533, EC 1.8.3.1). Catalysed by sulfite oxidase: SUOX (141936778).
- Hydrogen sulfide <=> S-Sulfanylglutathione. Hydrogen sulfide + Glutathione + Quinone <=> S-Sulfanylglutathione + Hydroquinone (R11929, EC 1.8.5.8). Catalysed by eukaryotic sulfide quinone oxidoreductase: SQOR (141948478).
- Methanethiol <=> Hydrogen sulfide. Methanethiol + Oxygen + H2O <=> Hydrogen sulfide + Formaldehyde + Hydrogen peroxide (R01851, EC 1.8.3.4). Catalysed by methanethiol oxidase: 141936347.
- Thiosulfate <=> Sulfite. Thiosulfate + Cyanide ion <=> Sulfite + Thiocyanate (R01931, EC 2.8.1.1). Catalysed by thiosulfate/3-mercaptopyruvate sulfurtransferase: 141944541, MPST (141944542).
- Carbamoyl phosphate <=> Ammonia + CO2. 2 ATP + Ammonia + CO2 + H2O <=> 2 ADP + Orthophosphate + Carbamoyl phosphate (R00149, EC 6.3.4.16). Catalysed by carbamoyl-phosphate synthase (ammonia): CPS1 (141944933).
- D-Glucose 1-phosphate <=> UDP-glucose. UTP + D-Glucose 1-phosphate <=> Diphosphate + UDP-glucose (R00289, EC 2.7.7.9). Catalysed by UTP--glucose-1-phosphate uridylyltransferase: UGP2 (141941484).
- UDP-glucose <=> UDP-glucuronate. UDP-glucose + H2O + 2 NAD+ <=> UDP-glucuronate + 2 NADH + 2 H+ (R00286, EC 1.1.1.22). Catalysed by UDPglucose 6-dehydrogenase: UGDH (141942550).
- O-Phospho-L-serine <=> L-Serine. O-Phospho-L-serine + H2O <=> L-Serine + Orthophosphate (R00582, EC 3.1.3.3). Catalysed by phosphoserine phosphatase: PSPH (141952713).
- Ethanol <=> Acetaldehyde. Ethanol + NADP+ <=> Acetaldehyde + NADPH + H+ (R00746, EC 1.1.1.2). Catalysed by alcohol dehydrogenase (NADP+): AKR1A1 (141946429).
- Ethanol <=> Acetaldehyde. Ethanol + NAD+ <=> Acetaldehyde + NADH + H+ (R00754, EC 1.1.1.1). Catalysed by S-(hydroxymethyl)glutathione dehydrogenase / alcohol dehydrogenase: 141942806.
- D-Fructose <=> D-Fructose 1-phosphate. ATP + D-Fructose <=> ADP + D-Fructose 1-phosphate (R00866, EC 2.7.1.3). Catalysed by ketohexokinase: KHK (141940389).
- D-Fructose 1-phosphate <=> Glycerone phosphate. D-Fructose 1-phosphate <=> Glycerone phosphate + D-Glyceraldehyde (R02568, EC 4.1.2.13). Catalysed by fructose-bisphosphate aldolase, class I: ALDOB, ALDOA, ALDOC.
- alpha-D-Glucose <=> beta-D-Glucose (R01602, EC 5.1.3.3). Catalysed by aldose 1-epimerase: GALM (141941454).
- beta-D-Glucose <=> beta-D-Glucose 6-phosphate. ATP + beta-D-Glucose <=> ADP + beta-D-Glucose 6-phosphate (R01600, EC 2.7.1.1, 2.7.1.2). Catalysed by hexokinase: 141935765; glucokinase: GCK (141935775).
- beta-D-Glucose <=> beta-D-Glucose 6-phosphate. beta-D-Glucose + ADP <=> beta-D-Glucose 6-phosphate + AMP (R09086, EC 2.7.1.147). Catalysed by ADP-dependent glucokinase: ADPGK (141948033).
- alpha-D-Glucose <=> alpha-D-Glucose 6-phosphate. ATP + alpha-D-Glucose <=> ADP + alpha-D-Glucose 6-phosphate (R01786, EC 2.7.1.1, 2.7.1.2). Catalysed by hexokinase: 141935765; glucokinase: GCK.
- alpha-D-Glucose <=> alpha-D-Glucose 6-phosphate. alpha-D-Glucose + ADP <=> alpha-D-Glucose 6-phosphate + AMP (R09085, EC 2.7.1.147). Catalysed by ADP-dependent glucokinase: ADPGK.
- D-Glucose 1-phosphate <=> alpha-D-Glucose 6-phosphate (R00959, EC 5.4.2.2). Catalysed by phosphoglucomutase: PGM1 (141946309); phosphoglucomutase / phosphopentomutase: PGM2 (141942535).
- Butanoyl-CoA <=> Crotonoyl-CoA. Butanoyl-CoA + FAD <=> FADH2 + Crotonoyl-CoA (R01175, EC 1.3.8.1). Catalysed by butyryl-CoA dehydrogenase: ACADS (141951032).
- Benzoyl phosphate <=> Benzoate. Benzoyl phosphate + H2O <=> Benzoate + Orthophosphate (R01421, EC 3.6.1.7). Catalysed by acylphosphatase: ACYP2 (141941583), ACYP1 (141943332).
- Pyridoxal <=> 4-Pyridoxate. Pyridoxal + Oxygen + H2O <=> 4-Pyridoxate + Hydrogen peroxide (R01709, EC 1.2.3.1). Catalysed by aldehyde oxidase: AOX1.
- (S)-Lactate <=> Pyruvate. (S)-Lactate + NAD+ <=> Pyruvate + NADH + H+ (R00703, EC 1.1.1.27). Catalysed by L-lactate dehydrogenase: LDHB (141944593), 141950162.
- 6-Hydroxyhexanoic acid <=> Adipate semialdehyde. 6-Hydroxyhexanoic acid + NADP+ <=> Adipate semialdehyde + NADPH + H+ (R05231, EC 1.1.1.2). Catalysed by alcohol dehydrogenase (NADP+): AKR1A1.
- 3-Hydroxy-3-(4-methylpent-3-en-1-yl)glutaryl-CoA <=> 7-Methyl-3-oxo-6-octenoyl-CoA. 3-Hydroxy-3-(4-methylpent-3-en-1-yl)glutaryl-CoA <=> 7-Methyl-3-oxo-6-octenoyl-CoA + Acetate (R08090, EC 4.1.3.4). Catalysed by hydroxymethylglutaryl-CoA lyase: HMGCLL1 (141940607), HMGCL (141954617).
- 3-Hydroxy-5-methylhex-4-enoyl-CoA <=> 5-Methyl-3-oxo-4-hexenoyl-CoA. 3-Hydroxy-5-methylhex-4-enoyl-CoA + NAD+ <=> 5-Methyl-3-oxo-4-hexenoyl-CoA + NADH + H+ (R08094, EC 1.1.1.35). Catalysed by 3-hydroxyacyl-CoA dehydrogenase: HADH.
- O-Phospho-L-serine <=> 3-Phosphonooxypyruvate. O-Phospho-L-serine + 2-Oxoglutarate <=> 3-Phosphonooxypyruvate + L-Glutamate (R04173, EC 2.6.1.52). Catalysed by phosphoserine aminotransferase: PSAT1 (141937841).
- Protoanemonin <=> cis-Acetylacrylate. Protoanemonin + H2O <=> cis-Acetylacrylate (R05510, EC 3.1.1.45). Catalysed by carboxymethylenebutenolidase: 141937023, CMBL (141954020).
- cis-4-Carboxymethylenebut-2-en-4-olide <=> 2-Maleylacetate. cis-4-Carboxymethylenebut-2-en-4-olide + H2O <=> 2-Maleylacetate (R03893, EC 3.1.1.45). Catalysed by carboxymethylenebutenolidase: 141937023, CMBL.
- Chloroacetaldehyde <=> Chloroacetic acid. Chloroacetaldehyde + NAD+ + H2O <=> Chloroacetic acid + NADH + H+ (R05286, EC 1.2.1.3). Catalysed by aldehyde dehydrogenase (NAD+): ALDH2, ALDH3A2.
- trans-3-Chloro-2-propene-1-ol <=> trans-3-Chloroallyl aldehyde. trans-3-Chloro-2-propene-1-ol + NAD+ <=> trans-3-Chloroallyl aldehyde + NADH + H+ (R05233, EC 1.1.1.1). Catalysed by S-(hydroxymethyl)glutathione dehydrogenase / alcohol dehydrogenase: 141942806.
- trans-3-Chloroallyl aldehyde <=> trans-3-Chloroacrylic acid. trans-3-Chloroallyl aldehyde + H2O <=> trans-3-Chloroacrylic acid + 2 H+ (R05237, EC 1.2.1.3). Catalysed by aldehyde dehydrogenase (NAD+): ALDH2, ALDH3A2.
- cis-3-Chloro-2-propene-1-ol <=> cis-3-Chloroallyl aldehyde. cis-3-Chloro-2-propene-1-ol + NAD+ <=> cis-3-Chloroallyl aldehyde + NADH + H+ (R05234, EC 1.1.1.1). Catalysed by S-(hydroxymethyl)glutathione dehydrogenase / alcohol dehydrogenase: 141942806.
- cis-3-Chloroallyl aldehyde <=> cis-3-Chloroacrylic acid. cis-3-Chloroallyl aldehyde + H2O <=> cis-3-Chloroacrylic acid + 2 H+ (R05238, EC 1.2.1.3). Catalysed by aldehyde dehydrogenase (NAD+): ALDH2, ALDH3A2.
- Phenylacetaldehyde <=> Phenylacetic acid. Phenylacetaldehyde + NAD+ + H2O <=> Phenylacetic acid + NADH + H+ (R02536, EC 1.2.1.5). Catalysed by aldehyde dehydrogenase (NAD(P)+): ALDH3B1.
- Phenylacetaldehyde <=> Phenylacetic acid. Phenylacetaldehyde + NADP+ + H2O <=> Phenylacetic acid + NADPH + H+ (R02537, EC 1.2.1.5). Catalysed by aldehyde dehydrogenase (NAD(P)+): ALDH3B1.
- cis-2-Chloro-4-carboxymethylenebut-2-en-1,4-olide <=> 2-Chloromaleylacetate. cis-2-Chloro-4-carboxymethylenebut-2-en-1,4-olide + H2O <=> 2-Chloromaleylacetate (R05511, EC 3.1.1.45). Catalysed by carboxymethylenebutenolidase: 141937023, CMBL.
- trans-4-Carboxymethylenebut-2-en-4-olide <=> 2-Maleylacetate. trans-4-Carboxymethylenebut-2-en-4-olide + H2O <=> 2-Maleylacetate (R06838, EC 3.1.1.45). Catalysed by carboxymethylenebutenolidase: 141937023, CMBL.
- 2,5-Dichloro-carboxymethylenebut-2-en-4-olide <=> 2,5-Dichloro-4-oxohex-2-enedioate. 2,5-Dichloro-carboxymethylenebut-2-en-4-olide + H2O <=> 2,5-Dichloro-4-oxohex-2-enedioate (R06835, EC 3.1.1.45). Catalysed by carboxymethylenebutenolidase: 141937023, CMBL.
- 1-Hydroxymethylnaphthalene <=> 1-Naphthaldehyde. 1-Hydroxymethylnaphthalene + NAD+ <=> 1-Naphthaldehyde + NADH + H+ (R06917, EC 1.1.1.1). Catalysed by S-(hydroxymethyl)glutathione dehydrogenase / alcohol dehydrogenase: 141942806.
- (2-Naphthyl)methanol <=> 2-Naphthaldehyde. (2-Naphthyl)methanol + NAD+ <=> 2-Naphthaldehyde + NADH + H+ (R06927, EC 1.1.1.1). Catalysed by S-(hydroxymethyl)glutathione dehydrogenase / alcohol dehydrogenase: 141942806.
- 5-Fluoromuconolactone <=> 2-Maleylacetate. 5-Fluoromuconolactone + H2O <=> 2-Maleylacetate + Hydrofluoric acid (R08120, EC 3.1.1.45). Catalysed by carboxymethylenebutenolidase: 141937023, CMBL.
- 4-Fluoromuconolactone <=> 2-Maleylacetate. 4-Fluoromuconolactone + H2O <=> 2-Maleylacetate + Hydrofluoric acid (R08121, EC 3.1.1.45). Catalysed by carboxymethylenebutenolidase: 141937023, CMBL.
- 2,3,5-Trichlorodienelactone <=> 2,3,5-Trichloromaleylacetate. 2,3,5-Trichlorodienelactone + H2O <=> 2,3,5-Trichloromaleylacetate (R09136, EC 3.1.1.45). Catalysed by carboxymethylenebutenolidase: 141937023, CMBL.
- 3-Chloro-2-methyldienelactone <=> 3-Chloro-2-methylmaleylacetate. 3-Chloro-2-methyldienelactone + H2O <=> 3-Chloro-2-methylmaleylacetate (R09220, EC 3.1.1.45). Catalysed by carboxymethylenebutenolidase: 141937023, CMBL.
- 2-Chloro-5-methyl-cis-dienelactone <=> 2-Chloro-5-methylmaleylacetate. 2-Chloro-5-methyl-cis-dienelactone + H2O <=> 2-Chloro-5-methylmaleylacetate (R09222, EC 3.1.1.45). Catalysed by carboxymethylenebutenolidase: 141937023, CMBL.

Other genes on the map:
- AMACR (141938116): alpha-methylacyl-CoA racemase [K01796; EC 5.1.99.4]

Name of this pathway: Microbial metabolism in diverse environments - Strix uralensis (Ural owl)
KEGG pathway sura01120
Class: Pathway map

Modules complete in this genome:
- Pentose phosphate pathway, oxidative phase, glucose-6P => ribulose-5P (M00006)
- Pentose phosphate pathway, non-oxidative phase, fructose-6P => ribose-5P (M00007)
